Pyrimidine catabolism in Escherichia coli KTE168
Subsystem of AGORA2 Escherichia coli KTE168, a genome-scale metabolic model of Escherichia coli KTE168, version 2.01. It holds 16 reactions and 22 genes.

- 2-Deoxy-5-hydroxymethylcytidine-5-diphosphate + ATP <-> 2-Deoxy-5-hydroxymethylcytidine-5-triphosphate + ADP in the cytosol. ATP:2-deoxy-5-hydroxymethylcytidine-5-diphosphate phosphotransferase, encoded by WP_000963841.1.
- cytosine + H2O + H+ -> Ammonium + uracil in the cytosol. Cytosine Deaminase (EC 3.5.4.1), encoded by WKO_RS21695 or WP_001350211.1. Rhea 20608; KEGG R00974; MetaNetX MNXR96927.
- phosphate + Uridine <-> alpha-D-Ribose 1-phosphate + uracil in the cytosol. Pyrimidine-Nucleoside Phosphorylase (Uracil) (EC 2.4.2.2, 2.4.2.3), encoded by WP_000045178.1 or WKO_RS03900. Rhea 24391; KEGG R01876; MetaNetX MNXR103377.
- dCTP + 2 H2O -> dUMP + Ammonium + Diphosphate in the cytosol. dCTP aminohydrolase (dUMP-forming), encoded by WKO_RS12660 or WP_000553553.1. MetaNetX MNXR93919.
- dUMP + H2O -> Deoxyuridine + phosphate in the cytosol. 5-Nucleotidase (dUMP) (EC 3.1.3.5, 3.1.3.89), encoded by (WKO_RS03340 or WKO_RS03350 or WKO_RS20860 or WKO_RS03355) or WKO_RS09770. Rhea 29358; KEGG R02102; MetaNetX MNXR102028.
- 5,6-dihydrouracil + H2O -> N-carbamoyl-beta-alaninate + H+ in the cytosol. Dihydropyrimidinase (5, 6-Dihydrouracil) (EC 3.5.2.2), encoded by WKO_RS13535 or WKO_RS02140. Rhea 16124; KEGG R02269; MetaNetX MNXR97432.
- 5,6-dihydrothymine + H2O -> 3-Ureidoisobutyrate + H+ in the cytosol. Dihydropyrimidinase (Dihydrothymine) (EC 3.5.2.2), encoded by WKO_RS13535 or WKO_RS02140. MetaNetX MNXR97433.
- dUTP + H2O -> dUMP + H+ + Diphosphate in the cytosol. DUTP Diphosphatase (EC 3.6.1.-, 3.6.1.23, 3.6.1.9), encoded by (WP_001546786.1 or WKO_RS04910) or (WKO_RS07985 or WP_001305111.1 or WP_000892317.1). Rhea 10251; KEGG R02100; MetaNetX MNXR97822.
- 5-Methylcytosine + H2O + H+ -> Ammonium + Thymine in the cytosol. 5-Methylcytosine aminohydrolase (EC 3.5.4.1), encoded by WP_001350211.1 or WKO_RS21695. MetaNetX MNXR83288.
- phosphate + Thymidine <-> 2-Deoxy-D-ribose 1-phosphate + Thymine in the cytosol. Thymidine Phosphorylase (EC 2.4.2.2, 2.4.2.4), encoded by WP_000477811.1 or WKO_RS23600. KEGG R01570; MetaNetX MNXR104887.
- H2O + UMP -> phosphate + Uridine in the cytosol. 5-Nucleotidase (UMP) (EC 3.1.3.5), encoded by WKO_RS20860 or WKO_RS03355 or WKO_RS03340 or WKO_RS03350. Rhea 29362; KEGG R00963; MetaNetX MNXR102032.
- dCMP + H2O -> Deoxycytidine + phosphate in the cytosol. 5-Nucleotidase (dCMP) (EC 3.1.3.5, 3.1.3.89), encoded by WKO_RS03350 or WKO_RS03340 or WKO_RS03355 or WKO_RS20860. Rhea 29366; KEGG R01664; MetaNetX MNXR102033.
- Deoxycytidine + H2O + H+ -> Deoxyuridine + Ammonium in the cytosol. Deoxycytidine Deaminase (EC 3.5.4.5), encoded by (WP_000553553.1 or WKO_RS12660) or WKO_RS20625. Rhea 13436; KEGG R02485; MetaNetX MNXR97207.
- CMP + H2O -> Cytidine + phosphate in the cytosol. 5-Nucleotidase (CMP) (EC 3.1.3.5, 3.1.3.91), encoded by WKO_RS03350 or WKO_RS03340 or WKO_RS03355 or WKO_RS20860. Rhea 29370; KEGG R00511; MetaNetX MNXR102034.
- Cytidine + H2O + H+ -> Ammonium + Uridine in the cytosol. Cytidine Deaminase (EC 3.5.4.5), encoded by (WKO_RS12660 or WP_000553553.1) or WKO_RS20625. Rhea 16072; KEGG R01878; MetaNetX MNXR97039.
- dTMP + H2O -> phosphate + Thymidine in the cytosol. 5-Nucleotidase (dTMP) (EC 3.1.3.35, 3.1.3.5, 3.1.3.89), encoded by WKO_RS03350 or WKO_RS03340 or WKO_RS03355 or WKO_RS20860. Rhea 11083; KEGG R01569; MetaNetX MNXR102035.

Genes: WP_000963841.1, WKO_RS21695, WP_001350211.1, WKO_RS12660, WP_000553553.1, WKO_RS20625, WKO_RS13535, WKO_RS02140, WP_001546786.1, WKO_RS04910, WKO_RS07985, WP_001305111.1, WP_000892317.1, WKO_RS03340, WKO_RS03350, WKO_RS20860, WKO_RS03355, WKO_RS09770, WP_000045178.1, WKO_RS03900, WP_000477811.1, WKO_RS23600